One subsystem of Lactobacillus taiwanensis strain 601c (Tjmoutinho/Lactobacillus), a genome-scale metabolic model of Lactobacillus taiwanensis: 3 reactions and 3 genes.
The model file names no subsystems; reactions are grouped by the subsystem or pathway that their identifiers have in BiGG, VMH, KEGG or MetaCyc, so a group may be only a fragment of its pathway.

1. glutamate racemase, EC 5.1.1.3
   L-Glutamate ⇌ D-Glutamate  (cytosol)
   Genes: 508451_._8_._peg_._20 or 508451_._8_._peg_._909

2. UDP-N-acetylmuramoyl-L-alanine:D-glutamate ligase(ADP-forming), EC 6.3.2.9
   ATP + D-Glutamate + UDP-N-acetylmuramoyl-L-alanine → ADP + Phosphate + H+ + UDP-N-acetylmuramoyl-L-alanyl-D-glutamate  (cytosol)
   Genes: 508451_._8_._peg_._289

3. UDP-N-acetylmuramate:L-alanine ligase (ADP-forming), EC 6.3.2.8
   ATP + L-Alanine + UDP-MurNAc → ADP + Phosphate + H+ + UDP-N-acetylmuramoyl-L-alanine  (cytosol)

Genes: 508451_._8_._peg_._289, 508451_._8_._peg_._20, 508451_._8_._peg_._909

Subsystem: D-Glutamine and D-glutamate metabolism